A KEGG organism pathway
Organism: Polaribacter sp. BM10 (Prokaryotes > Bacteria > Bacteroidota > Polaribacter)
Projected from a reference pathway through KEGG orthologs, so not all of it need apply to this organism.

Reactions:
* 3-Oxo-OPC8-CoA => OPC6-CoA. OPC6-CoA + Acetyl-CoA <=> CoA + 3-Oxo-OPC8-CoA (R07891, EC 2.3.1.16). Catalysed by acetyl-CoA acyltransferase: BXQ17_00105.
* 3-Oxo-OPC6-CoA => OPC4-CoA. OPC4-CoA + Acetyl-CoA <=> CoA + 3-Oxo-OPC6-CoA (R07895, EC 2.3.1.16). Catalysed by acetyl-CoA acyltransferase: BXQ17_00105.
* 3-Oxo-OPC4-CoA => (+)-7-Isojasmonic acid CoA. (+)-7-Isojasmonic acid CoA + Acetyl-CoA <=> CoA + 3-Oxo-OPC4-CoA (R07899, EC 2.3.1.16). Catalysed by acetyl-CoA acyltransferase: BXQ17_00105.

Name of this pathway: alpha-Linolenic acid metabolism - Polaribacter sp. BM10
KEGG pathway pola00592
Class: Metabolism > Lipid metabolism
